AGORA2 Staphylococcus aureus M0927: Glycine, serine, alanine, and threonine metabolism
Organism: Staphylococcus aureus M0927
22 reactions and 23 genes.

reaction | equation | compartment | EC | gene rule | PMID
ASPKi: aspartate kinase, irreversible | L-aspartate + ATP => 4-Phospho-L-aspartate + ADP | cytosol | - | 1213734.3.1205.peg or 1213734.3.1271.peg | -
ASAD: aspartate-semialdehyde dehydrogenase | L-Aspartate 4-semialdehyde + NADP+ + phosphate <=> 4-Phospho-L-aspartate + H+ + NADPH | cytosol | 1.2.1.11 | 1213734.3.1272_2.peg | -
CHOLD: choline dehydrogenase | Choline + NAD+ => betaine aldehyde + H+ + NADH | cytosol | 1.1.1.-, 1.1.1.1 | B470_RS08795 | -
BETALDHx: betaine-aldehyde dehydrogenase | betaine aldehyde + H2O + NAD+ => glycine betaine + 2 H+ + NADH | cytosol | 1.2.1.8 | B470_RS08800 | -
BETALDHy: betaine-aldehyde dehydrogenase | betaine aldehyde + H2O + NADP+ => glycine betaine + 2 H+ + NADPH | cytosol | 1.2.1.8 | B470_RS08800 | -
GLYD: glycerate dehydrogenase | H+ + 3-hydroxypyruvate + NADH <=> D-glycerate + NAD+ | cytosol | 1.1.1.29 | B470_RS11710 or B470_RS07285 | -
GLYDy: Glycerate dehydrogenase (NADP) | H+ + 3-hydroxypyruvate + NADPH <=> D-glycerate + NADP+ | cytosol | 1.1.1.79, 1.1.1.81 | B470_RS07285 or B470_RS11710 | -
HSDx: homoserine dehydrogenase (NADH) | L-homoserine + NAD+ <=> L-Aspartate 4-semialdehyde + H+ + NADH | cytosol | 1.1.1.3 | 1213734.3.1206.peg | -
HSDy: homoserine dehydrogenase (NADPH) | L-homoserine + NADP+ <=> L-Aspartate 4-semialdehyde + H+ + NADPH | cytosol | 1.1.1.3 | 1213734.3.1206.peg | -
HSK: homoserine kinase | ATP + L-homoserine => ADP + H+ + O-phosphonato-L-homoserine(2-) | cytosol | 2.7.1.39 | 1213734.3.1208_6.peg | -
THRS: Threonine Synthase | H2O + O-phosphonato-L-homoserine(2-) => phosphate + L-threonine | cytosol | 4.2.3.1 | 1213734.3.1207.peg | -
THRAi: Threonine aldolase | L-threonine => Acetaldehyde + Glycine | cytosol | - | 1213734.3.1194.peg | -
GCCa: glycine-cleavage complex | Glycine + H+ + Lipoylprotein => S-Aminomethyldihydrolipoylprotein + CO2 | cytosol | 1.4.4.2 | B470_RS14700 or B470_RS14705 | -
GCCb: glycine cleavage complex | S-Aminomethyldihydrolipoylprotein + 5,6,7,8-Tetrahydrofolate => Dihydrolipolprotein + 5,10-Methylenetetrahydrofolate + Ammonium | cytosol | 2.1.2.10 | B470_RS11340 and B470_RS14710 | -
GCCc: glycine-cleavage complex | Dihydrolipolprotein + NAD+ => H+ + Lipoylprotein + NADH | cytosol | 1.8.1.4 | (unknown gene and B470_RS11340) or (B470_RS11340 and B470_RS14705 and B470_RS14700) | -
GHMT2r: Glycine Hydroxymethyltransferase, Reversible | L-serine + 5,6,7,8-Tetrahydrofolate <=> Glycine + H2O + 5,10-Methylenetetrahydrofolate | cytosol | 2.1.2.1 | 1213734.3.2046.peg | -
GLYATi: glycine C-acetyltransferase irreversible | Acetyl-CoA + Glycine => L-2-amino-3-oxobutanoic acid + CoA | cytosol | - | 1213734.3.471_4.peg | -
THRD: L-threonine dehydrogenase | NAD+ + L-threonine => L-2-amino-3-oxobutanoic acid + H+ + NADH | cytosol | 1.1.1.103 | 1213734.3.474.peg | -
THRD_L: L-Threonine Deaminase | L-threonine => 2-Oxobutanoate + Ammonium | cytosol | 4.3.1.19 | 1213734.3.1315_2.peg or 1213734.3.1995_3.peg | -
PGCDr: 3-Phospho-D-glycerateNAD+ 2-oxidoreductase | 3-Phospho-D-glycerate + NAD+ <=> 3-phosphonatooxypyruvate(3-) + H+ + NADH | cytosol | 1.1.1.95 | B470_RS15615 | -
PSERT: Phosphoserine Transaminase | 3-phosphonatooxypyruvate(3-) + L-glutamate => 2-Oxoglutarate + O-Phospho-L-serine | cytosol | 2.6.1.52 | 1213734.3.1599_3.peg | -
PSP_L: Phosphoserine Phosphatase (L-Serine) | H2O + O-Phospho-L-serine => phosphate + L-serine | cytosol | 3.1.3.3 | 1213734.3.1601_4.peg | -

Genes: 1213734.3.1272_2.peg, 1213734.3.1205.peg, 1213734.3.1271.peg, B470_RS08800, B470_RS08795, B470_RS14700, B470_RS14705, B470_RS11340, B470_RS14710, 1213734.3.2046.peg, 1213734.3.471_4.peg, B470_RS11710, B470_RS07285, 1213734.3.1206.peg, 1213734.3.1208_6.peg, B470_RS15615, 1213734.3.1599_3.peg, 1213734.3.1601_4.peg, 1213734.3.1194.peg, 1213734.3.474.peg, 1213734.3.1315_2.peg, 1213734.3.1995_3.peg, 1213734.3.1207.peg